Phospholipid Biosynthesis CL(16:1(9Z)/12:0/12:0/12:0) (SMP0001969, PW001955)

Organism: Escherichia coli
Category: Metabolite Pathway / Metabolic

Steps
1. Dihydroxyacetone phosphate + Hydrogen Ion + NADPH => NADP + Glycerol 3-phosphate; catalysed by glycerol-3-phosphate dehydrogenase (aerobic) (gpsA); EC 1.1.1.94
2. Acyl carrier protein (acpP) + Glycerol 3-phosphate => Acyl carrier protein (acpP) + LPA(18:1(9Z)/0:0); catalysed by Glycerol-3-phosphate acyltransferase (plsB)
3. LPA(18:1(9Z)/0:0) + Stearoyl-CoA => Coenzyme A + DG(19:1(9Z)/18:1(9Z)/0:0); catalysed by 1-acyl-sn-glycerol-3-phosphate acyltransferase (plsC)
4. Cytidine triphosphate + Hydrogen Ion + DG(19:1(9Z)/18:1(9Z)/0:0) => CDP-DG(19:1(9Z)/18:1(9Z)) + Pyrophosphate; catalysed by Phosphatidate cytidylyltransferase (cdsA)
5. CDP-DG(19:1(9Z)/18:1(9Z)) + Glycerol 3-phosphate => Cytidine monophosphate + Hydrogen Ion + PGP(18:1(9Z)/18:1(9Z)); catalysed by CDP-diacylglycerol--glycerol-3-phosphate 3-phosphatidyltransferase (pgsA)
6. CDP-DG(19:1(9Z)/18:1(9Z)) + L-Serine => Cytidine monophosphate + Hydrogen Ion + PS(19:iso/18:1(9Z)); catalysed by CDP-diacylglycerol--serine O-phosphatidyltransferase (pssA)
7. Acyl carrier protein (acpP) + LPA(18:1(9Z)/0:0) => Acyl carrier protein (acpP) + DG(19:1(9Z)/18:1(9Z)/0:0); catalysed by 1-acyl-sn-glycerol-3-phosphate acyltransferase (plsC)
8. Octadecenoyl-CoA (N-C18:1CoA) + Glycerol 3-phosphate => Coenzyme A + LPA(18:1(9Z)/0:0); catalysed by Glycerol-3-phosphate acyltransferase (plsB)
9. Water + 2 PGP(12:0(3-OH)/16:1(9Z)) => 2 PG(12:0(3-OH)/16:1(9Z)) + Phosphate; catalysed by phosphatidylglycerophosphatase (pgpB, pgpA)
10. 2 PGP(16:1(9Z)/12:0) + Water => 2 PG(16:1(9Z)/12:0) + Phosphate; catalysed by phosphatidylglycerophosphatase (pgpB, pgpA)
11. Water + 2 PGP(12:0/12:0) => 2 PG(12:0/12:0) + Phosphate; catalysed by phosphatidylglycerophosphatase (pgpB, pgpA)
12. PS(16:1(9Z)/12:0) + Hydrogen Ion => PE(16:1(9Z)/12:0) + Carbon dioxide; catalysed by Phosphatidylserine decarboxylase proenzyme (psd)
13. PG(12:0/12:0) + PE(16:1(9Z)/12:0) => Ethanolamine + CL(16:1(9Z)/12:0/12:0/12:0); catalysed by cardiolipin synthase c (clsC)

Linked pathways
glycolysis and pyruvate dehydrogenase (SMP00807)

Proteins
1-acyl-sn-glycerol-3-phosphate acyltransferase (plsC, P26647); Glycerol-3-phosphate dehydrogenase [NAD(P)+] (gpsA, P0A6S7); Phosphatidylglycerophosphatase A (pgpA, P18200); CDP-diacylglycerol--serine O-phosphatidyltransferase (pssA, P23830); Acyl carrier protein (acpP, P0A6A8); Glycerol-3-phosphate acyltransferase (plsB, P0A7A7); CDP-diacylglycerol--glycerol-3-phosphate 3-phosphatidyltransferase (pgsA, P0ABF8); cardiolipin synthase c (clsC, P75919); Phosphatidate cytidylyltransferase (cdsA, P0ABG1); Phosphatidylserine decarboxylase proenzyme (psd, P0A8K1); Phosphatidylglycerophosphatase B (pgpB, P0A924)

Metabolites
CDP-DG(19:1(9Z)/18:1(9Z)); CL(16:1(9Z)/12:0/12:0/12:0); Carbon dioxide; Coenzyme A; Cytidine monophosphate; Cytidine triphosphate; DG(19:1(9Z)/18:1(9Z)/0:0); Dihydroxyacetone phosphate; Ethanolamine; Glycerol 3-phosphate; Hydrogen Ion; L-Serine; LPA(18:1(9Z)/0:0); NADP; NADPH; Octadecenoyl-CoA (N-C18:1CoA); PE(16:1(9Z)/12:0); PG(12:0(3-OH)/16:1(9Z)); PG(12:0/12:0); PG(16:1(9Z)/12:0); PGP(12:0(3-OH)/16:1(9Z)); PGP(12:0/12:0); PGP(16:1(9Z)/12:0); PGP(18:1(9Z)/18:1(9Z)); PS(16:1(9Z)/12:0); PS(19:iso/18:1(9Z)); Phosphate; Pyrophosphate; Stearoyl-CoA; Water

Summary
Phospholipids are membrane components in E. coli. The major phospholipids of E. coli are phosphatidylethanolamine, phosphatidylglycerol, and cardiolipin. All phospholipids contain sn-glycerol-3-phosphate esterified with fatty acids at the sn-1 and sn-2 positions. The reaction starts from a glycerone phosphate (dihydroxyacetone phosphate) produced in glycolysis. The glycerone phosphate is transformed into an sn-glycerol 3-phosphate (glycerol 3 phosphate) by NADPH-driven glycerol-3-phosphate dehydrogenase. sn-Glycerol 3-phosphate is transformed to a 1-acyl-sn-glycerol 3-phosphate (lysophosphatidic acid). This can be achieved by an sn-glycerol-3-phosphate acyltransferase that interacts either with a long-chain acyl-CoA or with an acyl-[acp]. The 1-acyl-sn-glycerol 3-phosphate is transformed into a 1,2-diacyl-sn-glycerol 3-phosphate (phosphatidic acid) through a 1-acylglycerol-3-phosphate O-acyltransferase. This compound is then converted into a CPD-diacylglycerol through a CTP phosphatidate cytididyltransferase. CPD-diacylglycerol can be transformed either into an L-1-phosphatidylserine or an L-1-phosphatidylglycerol-phosphate through a phosphatidylserine synthase or a phosphatidylglycerophosphate synthase, respectively. The L-1-phosphatidylserine transforms into L-1-phosphatidylethanolamine through a phosphatidylserine decarboxylase. On the other hand, L-1-phosphatidylglycerol-phosphate gets transformed into an L-1-phosphatidyl-glycerol through a phosphatidylglycerophosphatase. These 2 products combine to produce a cardiolipin and an ethanolamine. The L-1 phosphatidyl-glycerol can also interact with cardiolipin synthase resulting in a glycerol and a cardiolipin.

References
PMID 26443744, PMID 8041620, PMID 9278503, PMID 16738553, PMID 10074094, PMID 6251087, PMID 6997313, PMID 1557036, PMID 2995358, PMID 2002065, PMID 9205837, PMID 3042771, PMID 7610040, PMID 3003065, PMID 8195097, PMID 9097040, PMID 2846511, PMID 8940025